Alternate Carbon Metabolism in an organism or community that the file does not name
Subsystem of SRR9274583.asm1 (Gibbons-Lab/2021_microbiome_course_data), a genome-scale metabolic model of an organism or community that the file does not name. It holds 89 reactions and 59 genes.
The model file names no subsystems; reactions are grouped by the subsystem or pathway that their identifiers have in BiGG, VMH, KEGG or MetaCyc, so a group may be only a fragment of its pathway.

- (S)-Propane-1,2-diol [extracellular space] <-> (S)-Propane-1,2-diol [cytosol]. S-Propane-1,2-diol facilitated transport, encoded by k141_48_87. MetaNetX MNXR94684.
- H+ + L-Lactaldehyde + NADH <-> (S)-Propane-1,2-diol + NAD+ in the cytosol. Lacaldehyde reductase (S-propane-1,2-diol forming) (EC 1.1.1.77), encoded by k141_39_18 or k141_39_97. Rhea 15933, 15934; KEGG R02258; MetaNetX MNXR95714.
- 2-dehydro-3-deoxy-D-arabinonate <-> Glycolaldehyde + Pyruvate in the cytosol. 2-dehydro-3-deoxy-D-arabinonate Aldolase, encoded by k141_74_53.
- Arbutin 6-phosphate + H2O -> D-Glucose 6-phosphate + Hydroquinone in the cytosol. Arbutin 6-phosphate glucohydrolase (EC 3.2.1.86), encoded by k141_36_86. MetaNetX MNXR95165.
- D-Glucose 1-phosphate <-> D-Glucose 6-phosphate in the cytosol. Phosphoglucomutase (EC 5.4.2.2, 5.4.2.5, 5.4.2.8), encoded by k141_36_14 or k141_36_281 or k141_74_57. KEGG R08639; MetaNetX MNXR102548.
- N-acetylmuramate 6-phosphate + H2O -> N-Acetyl-D-glucosamine 6-phosphate + D-Lactate in the cytosol. N-acetylmuramate 6-phosphate hydrolase (EC 4.2.1.126), no gene assigned. Rhea 26410, 26411; KEGG R08555; MetaNetX MNXR95273.
- N-Acetyl-D-glucosamine 6-phosphate + H2O -> Acetate + D-Glucosamine 6-phosphate in the cytosol. N-acetylglucosamine-6-phosphate deacetylase (EC 3.5.1.25), encoded by k141_74_181. Rhea 22936, 22937; KEGG R02059; MetaNetX MNXR95528.
- D-Glucosamine 6-phosphate + H2O -> D-Fructose 6-phosphate + Ammonium in the cytosol. Glucosamine-6-phosphate deaminase (EC 3.5.99.6), encoded by k141_74_180. KEGG R00765; MetaNetX MNXR99905.
- D-Fructose 6-phosphate + H2O -> D-Fructose + Phosphate in the cytosol. D-fructose 6-phosphate phosphatase, encoded by k141_36_90 or k141_73_109 or k141_73_11. MetaNetX MNXR99077.
- ATP + D-Fructose -> ADP + D-Fructose 6-phosphate + H+ in the cytosol. Hexokinase (D-fructose:ATP) (EC 2.7.1.1, 2.7.1.4), encoded by k141_39_71 or k141_73_31 or k141_74_176. KEGG R00867; MetaNetX MNXR100614.
- D-Mannose 6-phosphate <-> D-Fructose 6-phosphate in the cytosol. Mannose-6-phosphate isomerase (EC 5.3.1.8), encoded by k141_10_13 or k141_10_47. KEGG R01819; MetaNetX MNXR101382.
- NAD+ + D-Sorbitol 6-phosphate <-> D-Fructose 6-phosphate + H+ + NADH in the cytosol. Sorbitol-6-phosphate dehydrogenase (EC 1.1.1.140), no gene assigned. Rhea 19837, 19838; KEGG R05607; MetaNetX MNXR104285.
- N-Acetyl-D-mannosamine 6-phosphate <-> N-Acetyl-D-glucosamine 6-phosphate in the cytosol. N-acetylmannosamine 6-phosphate epimerase (EC 5.1.3.9), encoded by k141_48_197. Rhea 25257, 25258; KEGG R02087; MetaNetX MNXR95804.
- N-Acetylneuraminate -> N-Acetyl-D-mannosamine + Pyruvate in the cytosol. N-Acetylneuraminate lyase (EC 4.1.3.3), encoded by k141_74_53. Rhea 23296, 23297; KEGG R01811; MetaNetX MNXR95296.
- N-Acetyl-D-mannosamine + ATP -> N-Acetyl-D-mannosamine 6-phosphate + ADP + H+ in the cytosol. N-acetyl-D-mannosamine kinase (EC 2.7.1.60), encoded by k141_39_71 or k141_73_30. Rhea 25253, 25254; KEGG R02705; MetaNetX MNXR95805.
- Adenosine + H2O -> Adenine + D-Ribose in the cytosol. Adenosine hydrolase (EC 3.2.2.1, 3.2.2.7, 3.2.2.8), encoded by k141_74_66. Rhea 18669, 18670; KEGG R01245; MetaNetX MNXR95459.
- Methanol + NAD+ <-> Formaldehyde + H+ + NADH in the cytosol. Alcohol dehydrogenase (methanol) (EC 1.1.1.244), encoded by k141_39_97. Rhea 19401, 19402; KEGG R00605; MetaNetX MNXR95708.
- Butanol + NAD+ <-> Butanal + H+ + NADH in the cytosol. Alcohol dehydrogenase (butanol) (EC 1.1.1.-), encoded by k141_36_229 or k141_39_97. Rhea 33199, 33200; KEGG R03544; MetaNetX MNXR95728.
- Butanal + H2O + NAD+ -> Butyrate (n-C4:0) + 2 H+ + NADH in the cytosol. Aldehyde dehydrogenase (butanal, NAD), encoded by k141_39_18. MetaNetX MNXR95755.
- H2O + NAD+ + Phenylacetaldehyde <-> 2 H+ + NADH + Phenylacetic acid in the cytosol. Aldehyde dehydrogenase (phenylacetaldehyde, NAD) (EC 1.2.1.39, 1.2.1.5), encoded by k141_39_18. Rhea 21392, 21393; KEGG R02536; MetaNetX MNXR95743.
- L-ascorbate-6-phosphate + H2O -> 3-keto-L-gulonate-6-phosphate + H+ in the cytosol. L-ascorbate 6-phosphate lactonase (EC 3.1.1.-), no gene assigned. Rhea 28803, 28804; KEGG R07677; MetaNetX MNXR138067.
- 3-keto-L-gulonate-6-phosphate + H+ -> CO2 + L-Xylulose 5-phosphate in the cytosol. 3-keto-L-gulonate 6-phosphate decarboxylase (EC 4.1.1.85), no gene assigned. Rhea 14353, 14354; KEGG R07125; MetaNetX MNXR100935.
- L-Xylulose 5-phosphate -> L-Ribulose 5-phosphate in the cytosol. L-xylulose 5-phosphate 3-epimerase (EC 5.-.-.-, 5.1.3.22), encoded by k141_48_174. Rhea 18497, 18498; KEGG R03244; MetaNetX MNXR105224.
- L-Ribulose 5-phosphate <-> D-Xylulose 5-phosphate in the cytosol. L-ribulose-phosphate 4-epimerase (EC 5.1.3.4), encoded by k141_48_175 or k141_56_22. Rhea 22368, 22369; KEGG R05850; MetaNetX MNXR103434.
- 6-Phospho-beta-D-glucosyl-(1,4)-D-glucose + H2O -> D-Glucose 6-phosphate + D-Glucose in the cytosol. 6-phospho-beta-glucosidase, encoded by k141_36_86. MetaNetX MNXR96242.
- Diacetylchitobiose-6-phosphate + H2O -> N-Acetyl-D-glucosamine 6-phosphate + N-Acetyl-D-glucosamine in the cytosol. Diacetylchitobiose-6-phosphate hydrolase, no gene assigned. MetaNetX MNXR96671.
- 2,5-diketo-D-gluconate + H+ + NADPH -> 2-Dehydro-L-gulonate + NADP+ in the cytosol. 2,5-diketo-D-gluconate reductase, encoded by k141_39_26 or k141_48_189 or k141_74_134. MetaNetX MNXR97489.
- 2-Dehydro-L-gulonate + H+ + NADH -> D-Gluconate + NAD+ in the cytosol. 2-Dehydro-L-gulonate reductase to gluconate (NADH), no gene assigned. MetaNetX MNXR94785.
- ATP + Deoxyribose -> 2-Deoxy-D-ribose 5-phosphate + ADP + H+ in the cytosol. Deoxyribokinase (EC 2.7.1.15), no gene assigned. KEGG R02750; MetaNetX MNXR97781.
- 2-Deoxy-D-ribose 5-phosphate -> Acetaldehyde + Glyceraldehyde 3-phosphate in the cytosol. Deoxyribose-phosphate aldolase (EC 4.1.2.4), no gene assigned. Rhea 12821, 12822; KEGG R01066; MetaNetX MNXR97787.
- Acetaldehyde + H2O + NAD+ -> Acetate + 2 H+ + NADH in the cytosol. Aldehyde dehydrogenase (acetaldehyde, NAD) (EC 1.2.1.3, 1.2.1.5), encoded by k141_39_18. Rhea 25294, 25295; KEGG R00710; MetaNetX MNXR95749.
- Acetaldehyde + H2O + NADP+ -> Acetate + 2 H+ + NADPH in the cytosol. Aldehyde dehydrogenase (acetaldehyde, NADP) (EC 1.2.1.-, 1.2.1.4, 1.2.1.5), encoded by k141_39_18. Rhea 25298, 25299; KEGG R00711; MetaNetX MNXR95750.
- Glyceraldehyde 3-phosphate + H2O -> D-Glyceraldehyde + Phosphate in the cytosol. Glyceraldehyde-3-phosphate phosphatase, encoded by k141_73_109.
- D-Glyceraldehyde + H+ + NADH <-> Glycerol + NAD+ in the cytosol. Alcohol dehydrogenase (glycerol) (EC 1.1.1.21, 1.1.1.72), encoded by k141_36_229 or k141_39_97 or k141_55_16. Rhea 30027, 30028; KEGG R01036; MetaNetX MNXR95709.
- D-Fructose 1-phosphate + H2O -> D-Fructose + Phosphate in the cytosol. D-fructose 1-phosphate phosphatase, encoded by k141_36_90 or k141_73_109 or k141_73_11.
- L-Fuculose 1-phosphate <-> Dihydroxyacetone phosphate + L-Lactaldehyde in the cytosol. L-fuculose 1-phosphate aldolase (EC 4.1.2.17), encoded by k141_48_175. Rhea 12933, 12934; KEGG R02262; MetaNetX MNXR99470.
- Dihydroxyacetone phosphate + H2O -> Dihydroxyacetone + Phosphate in the cytosol. Alkaline phosphatase (EC 3.1.3.1, 3.1.3.2), encoded by k141_36_7. Rhea 51728, 51729; KEGG R01010; MetaNetX MNXR95764.
- Dihydroxyacetone + Phosphoenolpyruvate -> Dihydroxyacetone phosphate + Pyruvate in the cytosol. Dihydroxyacetone phosphotransferase (EC 2.7.1.121), encoded by k141_36_70. Rhea 18381, 18382; KEGG R01012; MetaNetX MNXR97364.
- Glycerol 3-phosphate + NADP+ <-> Dihydroxyacetone phosphate + H+ + NADPH in the cytosol. Glycerol-3-phosphate dehydrogenase (NADP) (EC 1.1.1.94), encoded by k141_48_73. Rhea 11096, 11097; KEGG R00844; MetaNetX MNXR99877.
- H2O + L-Lactaldehyde + NAD+ -> 2 H+ + L-Lactate + NADH in the cytosol. Lactaldehyde dehydrogenase (EC 1.2.1.22), encoded by k141_39_18. Rhea 14277, 14278; KEGG R01446; MetaNetX MNXR101018.
- H2O + Sucrose 6-phosphate -> D-Fructose + D-Glucose 6-phosphate in the cytosol. Beta-fructofuranosidase (EC 3.2.1.26), encoded by k141_74_127. KEGG R03921; MetaNetX MNXR99590.
- Glycerol 2-phosphate + H2O -> Glycerol + Phosphate in the periplasm. Glycerol 2-phosphate phosphatase (periplasmic) (EC 3.1.3.19), encoded by k141_36_7. Rhea 13105, 13106; KEGG R01043; MetaNetX MNXR99852.
- Glycerol 3-phosphate + H2O -> Glycerol + Phosphate in the cytosol. Glycerol-3-phosphatase (EC 3.1.3.2, 3.1.3.21), encoded by k141_73_11. KEGG R00841; MetaNetX MNXR99894.
- H2O + Melibiose -> D-Galactose + D-Glucose in the cytosol. A-galactosidase (melibiose) (EC 3.2.1.22), encoded by k141_14_86 or k141_73_95. MetaNetX MNXR138470.
- ATP + D-Galactose <-> ADP + Alpha-D-Galactose 1-phosphate + H+ in the cytosol. Galactokinase (EC 2.7.1.6), encoded by k141_74_23. Rhea 13553, 13554; KEGG R01092; MetaNetX MNXR99985.
- Galactitol 1-phosphate + NAD+ <-> H+ + NADH + D-Tagatose 6-phosphate in the cytosol. Galactitol-1-phosphate dehydrogenase (EC 1.1.1.251), encoded by k141_55_16. KEGG R05571; MetaNetX MNXR100275.
- 6-Phospho-D-gluconate + H2O -> D-Gluconate + Phosphate in the cytosol. Phosphogluconate phosphatase, encoded by k141_36_14.
- H+ + Hydroxypyruvate + NADH -> (R)-Glycerate + NAD+ in the cytosol. Hydroxypyruvate reductase (NADH) (EC 1.1.1.26, 1.1.1.29, 1.1.1.81), encoded by k141_39_1 or k141_74_154 or k141_74_159. Rhea 17905, 17906; KEGG R01388; MetaNetX MNXR100325.
- H+ + Hydroxypyruvate + NADPH -> (R)-Glycerate + NADP+ in the cytosol. Hydroxypyruvate reductase (NADPH) (EC 1.1.1.79, 1.1.1.81), encoded by k141_74_159. Rhea 18657, 18658; KEGG R01392; MetaNetX MNXR100336.
- Acetyl-CoA + Hexanoate (n-C6:0) -> Acetate + Hexanoyl-CoA (n-C6:0CoA) in the cytosol. Acetyl-CoA:hexanoate-CoA transferase (EC 2.8.3.8), no gene assigned. MetaNetX MNXR100751.
- 2-Inosose + H+ + NADPH -> Myo-Inositol + NADP+ in the cytosol. Ketoinositol reductase, encoded by k141_39_54. MetaNetX MNXR100838.
- H2O + Lactose -> D-Galactose + D-Glucose in the cytosol. B-galactosidase (EC 3.2.1.108, 3.2.1.23), encoded by k141_39_10 or k141_39_103. Rhea 10076, 10077; KEGG R01100, R06114; MetaNetX MNXR101000.
- L-Lyxose -> L-Xylulose in the cytosol. Lyxose isomerase (EC 5.3.1.-), no gene assigned. KEGG R01906; MetaNetX MNXR138561.
- ATP + L-Xylulose -> ADP + H+ + L-Xylulose 5-phosphate in the cytosol. L-xylulokinase (EC 2.7.1.53), encoded by k141_48_173. Rhea 18869, 18870; KEGG R01901; MetaNetX MNXR138925.
- D-Malate + NAD+ -> CO2 + NADH + Pyruvate in the cytosol. Malate decarboxylating oxidoreductase (decarboxylating) (EC 1.1.1.83), encoded by k141_74_15. Rhea 18365, 18366; KEGG R00215; MetaNetX MNXR101339.
- FAD + Isovaleryl-CoA <-> 3-Methylbut-2-enoyl-CoA + FADH2 in the cytosol. 3-Methylbutanoyl-CoA:(acceptor) 2,3-oxidoreductase (EC 1.3.8.4, 1.3.8.7, 1.3.99.10), no gene assigned. Rhea 12276, 12277; KEGG R04095; MetaNetX MNXR95318.
- 2-Methylcitrate -> Cis-2-Methylaconitate + H2O in the cytosol. 2-methylcitrate dehydratase (EC 4.2.1.79), no gene assigned. Rhea 17725, 17726; KEGG R04424; MetaNetX MNXR101413.
- Cis-2-Methylaconitate + H2O <-> Methylisocitrate in the cytosol. 2-methylisocitrate dehydratase (EC 4.2.1.99), encoded by k141_74_233. Rhea 17941, 17942; KEGG R04425; MetaNetX MNXR101580.
- H+ + (S)-Methylmalonyl-CoA -> CO2 + Propanoyl-CoA in the cytosol. Methylmalonyl-CoA decarboxylase (EC 4.1.1.41, 4.1.1.9), encoded by k141_36_160. Rhea 21396, 21397; KEGG R00923; MetaNetX MNXR101656.
- Phosphate + Propanoyl-CoA -> CoA + Propanoyl phosphate in the cytosol. Phosphate acetyltransferase (EC 2.3.1.222, 2.3.1.8), encoded by k141_74_377. Rhea 28046, 28047; KEGG R00921; MetaNetX MNXR102416.
- ADP + Propanoyl phosphate <-> ATP + Propionate (n-C3:0) in the cytosol. Propionate kinase (EC 2.7.2.15), encoded by k141_74_376. MetaNetX MNXR95897.
- Trehalose <-> Maltose in the cytosol. Maltose trehalose isomerase (EC 5.4.99.16), encoded by k141_39_41. Rhea 15145, 15146; KEGG R01557, R06218; MetaNetX MNXR101757.
- Maltose + Maltotriose -> D-Glucose + Maltotetraose in the cytosol. Amylomaltase (maltotriose) (EC 2.4.1.25), encoded by k141_36_224. MetaNetX MNXR95800.
- Maltose + Maltotetraose -> D-Glucose + Maltopentaose in the cytosol. Amylomaltase (maltotetraose) (EC 2.4.1.25), encoded by k141_36_224. MetaNetX MNXR95801.
- Maltose + Maltopentaose -> D-Glucose + Maltohexaose in the cytosol. Amylomaltase (maltopentaose) (EC 2.4.1.25), encoded by k141_36_224. MetaNetX MNXR95802.
- Maltose + Maltohexaose -> D-Glucose + Maltoheptaose in the cytosol. Amylomaltase (maltohexaose) (EC 2.4.1.25), encoded by k141_36_224. MetaNetX MNXR95803.
- H2O + Maltoheptaose -> D-Glucose + Maltohexaose in the cytosol. Maltodextrin glucosidase (maltoheptaose) (EC 3.2.1.20), encoded by k141_39_41 or k141_73_95. MetaNetX MNXR101623.
- H2O + Maltohexaose -> D-Glucose + Maltopentaose in the cytosol. Maltodextrin glucosidase (maltohexaose) (EC 3.2.1.20), encoded by k141_39_41 or k141_73_95. MetaNetX MNXR101622.
- H2O + Maltopentaose -> D-Glucose + Maltotetraose in the cytosol. Maltodextrin glucosidase (maltopentaose) (EC 3.2.1.20, 3.2.1.74), encoded by k141_39_41 or k141_73_95. MetaNetX MNXR101621.
- H2O + Maltotetraose -> D-Glucose + Maltotriose in the cytosol. Maltodextrin glucosidase (maltotetraose), encoded by k141_39_41 or k141_73_95. MetaNetX MNXR101620.
- H2O + Maltotriose -> D-Glucose + Maltose in the cytosol. Maltodextrin glucosidase (maltotriose) (EC 3.2.1.20), encoded by k141_39_41 or k141_73_95. MetaNetX MNXR101619.
- Maltopentaose + Phosphate <-> D-Glucose 1-phosphate + Maltotetraose in the cytosol. Maltodextrin phosphorylase (maltopentaose) (EC 2.4.1.1), encoded by k141_63_10. Rhea 29647, 29648; MetaNetX MNXR101632.
- Maltohexaose + Phosphate <-> D-Glucose 1-phosphate + Maltopentaose in the cytosol. Maltodextrin phosphorylase (maltohexaose) (EC 2.4.1.1), encoded by k141_63_10. Rhea 29683, 29684; MetaNetX MNXR101633.
- Maltoheptaose + Phosphate <-> D-Glucose 1-phosphate + Maltohexaose in the cytosol. Maltodextrin phosphorylase (maltoheptaose) (EC 2.4.1.1), encoded by k141_63_10. MetaNetX MNXR101634.
- 2-Oxobutanoate + CoA -> Formate + Propanoyl-CoA in the cytosol. 2-Oxobutanoate formate lyase (EC 2.3.1.54), encoded by k141_61_47 or (k141_61_46 and k141_61_47) or (k141_61_47 and k141_74_71). Rhea 28054, 28055; KEGG R06987; MetaNetX MNXR102135.
- 2-Phosphoglycolate + H2O -> Glycolate + Phosphate in the cytosol. Phosphoglycolate phosphatase (EC 3.1.3.18), encoded by k141_36_14 or k141_48_18 or k141_73_109. Rhea 14369, 14370; KEGG R01334; MetaNetX MNXR102543.
- D-Mannose 1-phosphate <-> D-Mannose 6-phosphate in the cytosol. Phosphomannomutase (EC 5.4.2.8), encoded by k141_36_281 or k141_42_7 or k141_74_57. Rhea 11140, 11141; KEGG R01818; MetaNetX MNXR101729.
- H2O + D-Mannose 6-phosphate -> D-Mannose + Phosphate in the cytosol. Mannose 6-phosphate phosphatase, encoded by k141_36_90 or k141_73_109 or k141_73_11. Rhea 28554, 28555; MetaNetX MNXR101671.
- ATP + D-Mannose -> ADP + H+ + D-Mannose 6-phosphate in the cytosol. Hexokinase (D-mannose:ATP) (EC 2.7.1.1, 2.7.1.7), encoded by k141_39_71 or k141_73_31. Rhea 11028, 11029; KEGG R01326; MetaNetX MNXR95795.
- H+ + D-Lactaldehyde + NADPH -> (R)-Propane-1,2-diol + NADP+ in the cytosol. Propane-1,2-diol:NADP+ 1-oxidoreductase (EC 1.1.1), encoded by k141_74_134. MetaNetX MNXR103108.
- Alpha-D-Ribose 1-phosphate <-> Alpha-D-Ribose 5-phosphate in the cytosol. Phosphopentomutase (EC 5.4.2.2, 5.4.2.7), encoded by k141_36_281 or k141_74_57. MetaNetX MNXR103115.
- H2O + Alpha-D-Ribose 5-phosphate -> Phosphate + D-Ribose in the cytosol. Ribose 5-phosphate phosphatase, encoded by k141_36_90 or k141_73_109 or k141_73_11. MetaNetX MNXR103410.
- H2O + Alpha-D-Ribose 5-phosphate -> Phosphate + D-Ribose in the periplasm. Ribose 5-phosphate phosphatase, encoded by k141_36_7. MetaNetX MNXR103410.
- H2O + D-Ribulose 5-phosphate -> Phosphate + D-Ribulose in the cytosol. Ribulose-5-Phosphate Phosphatase, encoded by k141_73_109.
- H2O + Sucrose -> D-Fructose + D-Glucose in the cytosol. Sucrose hydrolyzing enzyme (EC 2.4.1.10, 2.4.1.4, 2.4.1.9, 3.2.1.10, 3.2.1.20, 3.2.1.26, 3.2.1.48), encoded by k141_39_41 or k141_74_127. KEGG R00801, R06087; MetaNetX MNXR104638.
- H2O + Alpha,alpha'-Trehalose 6-phosphate -> D-Glucose 6-phosphate + D-Glucose in the cytosol. Trehalose-6-phosphate hydrolase (EC 3.2.1.122, 3.2.1.93), encoded by k141_39_41. Rhea 23008, 23009; KEGG R00837, R06113; MetaNetX MNXR104925.
- UDPglucose <-> UDPgalactose in the cytosol. UDPglucose 4-epimerase (EC 5.1.3.2), encoded by k141_14_5 or k141_39_99 or k141_73_27. Rhea 22168, 22169; KEGG R00291; MetaNetX MNXR143428.
- D-Xylose <-> D-Xylulose in the cytosol. Xylose isomerase (EC 5.3.1.5), no gene assigned. Rhea 22816, 22817; KEGG R01432; MetaNetX MNXR105253.
- ATP + D-Xylulose -> ADP + H+ + D-Xylulose 5-phosphate in the cytosol. Xylulokinase (EC 2.7.1.17), encoded by k141_48_173. Rhea 10964, 10965; KEGG R01639; MetaNetX MNXR105255.

Genes: k141_48_87, k141_74_53, k141_36_86, k141_74_66, k141_74_181, k141_39_97, k141_36_229, k141_55_16, k141_39_18, k141_36_7, k141_36_224, k141_48_197, k141_39_71, k141_73_30, k141_36_70, k141_39_26, k141_48_189, k141_74_134, k141_36_90, k141_73_109, k141_73_11, k141_48_175, k141_74_127, k141_48_73, k141_74_180, k141_74_23, k141_14_86, k141_73_95, k141_36_14, k141_73_31, k141_74_176, k141_39_1, k141_74_154, k141_74_159, k141_39_54, k141_39_10, k141_39_103, k141_74_15, k141_10_13, k141_10_47, k141_74_233, k141_39_41, k141_63_10, k141_36_160, k141_61_47, k141_61_46, k141_74_71, k141_48_18, k141_36_281, k141_74_57, k141_42_7, k141_74_376, k141_74_377, k141_56_22, k141_14_5, k141_39_99, k141_73_27, k141_48_174, k141_48_173